Arginine and proline metabolism in Sutterella wadsworthensis 2 1 59BFAA
Subsystem of AGORA2 Sutterella wadsworthensis 2 1 59BFAA, a genome-scale metabolic model of Sutterella wadsworthensis 2 1 59BFAA, version 2.01. It holds 21 reactions and 25 genes.

1. 1-Pyrroline-4-hydroxy-2-carboxylate aminohydrolase (decyclizing), EC 3.5.4.22
   1-Pyrroline-4-hydroxy-2-carboxylate + H2O + H+ <=> 2,5-Dioxopentanoate + Ammonium  (cytosol)
   Genes: HMPREF9465_RS08335

2. 4-Guanidinobutanoate amidinohydrolase
   4-Guanidinobutanoate + H2O <=> 4-Aminobutanoate + Urea  (cytosol)
   Genes: HMPREF9465_RS05300

3. 5-deoxyadenosine nuclosidase
   5-Deoxyadenosine + H2O => 5-deoxyribose + Adenine  (cytosol)

4. N-acetylornithine carbamoyltransferase, EC 2.1.3.9
   N(2)-acetyl-L-ornithine + Carbamoyl phosphate => N-Acetyl-L-citrulline + phosphate  (cytosol)
   Genes: WP_038007431.1 or HMPREF9465_RS08720

5. acetylornithine transaminase, EC 2.6.1.11
   N(2)-acetyl-L-ornithine + 2-Oxoglutarate <=> 2-acetamido-5-oxopentanoate + L-glutamate  (cytosol)
   Genes: 742823.3.1582_7.peg

6. glutamate 5-kinase, EC 2.7.2.11
   ATP + L-glutamate => ADP + L-Glutamate 5-phosphate  (cytosol)
   Genes: 742823.3.1684.peg

7. Glutamate-5-semialdehyde dehydrogenase, reversible, EC 1.2.1.41
   L-Glutamate 5-phosphate + H+ + NADPH <=> L-Glutamate 5-semialdehyde + NADP+ + phosphate  (cytosol)
   Genes: 742823.3.1520.peg

8. ornithine transacetylase, EC 2.3.1.35
   N(2)-acetyl-L-ornithine + L-glutamate <=> N-acetyl-L-glutamate(2-) + Ornithine  (cytosol)
   Genes: 742823.3.2277_17.peg

9. acetylglutamate kinase, EC 2.7.2.8
   N-acetyl-L-glutamate(2-) + ATP => N-acetyl-L-gamma-glutamyl phosphate(3-) + ADP  (cytosol)
   Genes: 742823.3.1581_19_1.peg

10. agmatinase, EC 3.5.3.11
   agmatinium(2+) + H2O => Putrescine + Urea  (cytosol)
   Genes: HMPREF9465_RS09540

11. Creatinine iminohydrolase
   creatinine + H2O + H+ <=> N-Methylhydantoin + Ammonium  (cytosol)
   Genes: HMPREF9465_RS10395

12. L-Erythro-4-Hydroxyglutamate:2-Oxoglutarate Aminotransferase, EC 2.6.1.1
   2-Oxoglutarate + erythro-4-hydroxy-L-glutamate(1-) => 4-hydroxy-2-oxoglutarate(2-) + L-glutamate  (cytosol)
   Genes: HMPREF9465_RS08050 or HMPREF9465_RS02095 or HMPREF9465_RS10390 or WP_005433648.1

13. gamma-glutamyl-gamma aminobutyric acid dehydrogenase, EC 1.2.1.-
   gamma-glutamyl-gamma-butyraldehyde + H2O + NADP+ <=> gamma-glutamyl-gamma aminobutyric acid + 2 H+ + NADPH  (cytosol)
   Genes: HMPREF9465_RS09740 or WP_005436469.1

14. gamma-glutamyl-gamma-aminobutyric acid hydrolase, EC 3.5.1.94
   gamma-glutamyl-gamma aminobutyric acid + H2O => 4-Aminobutanoate + L-glutamate  (cytosol)
   Genes: WP_005433117.1

15. Gamma-glutamyl-gamma aminobutyric acid dehydrogenase, NAD, EC 1.2.1.-
   gamma-glutamyl-gamma-butyraldehyde + H2O + NAD+ <=> gamma-glutamyl-gamma aminobutyric acid + 2 H+ + NADH  (cytosol)
   Genes: WP_005436469.1 or HMPREF9465_RS09740

16. S-Adenosyl-L-methionine:[myelin-basic-protein]-arginine N-omega methyltransferase
   S-Adenosyl-L-methionine + [Myeline basic protein] L-arginine <=> S-Adenosyl-L-homocysteine + H+ + [Myeline basic protein] N(omega)-methyl-L-arginine  (cytosol)
   Genes: WP_005436508.1

17. methylthioadenosine nucleosidase, EC 3.2.2.16
   5-Methylthioadenosine + H2O => 5-Methylthio-D-ribose + Adenine  (cytosol)
   Genes: HMPREF9465_RS06800 and HMPREF9465_RS06800

18. 5-Methylthioadenosine Phosphorylase, EC 2.4.2.28
   5-Methylthioadenosine + phosphate => 5-Methylthio-5-deoxy-D-ribose 1-phosphate + Adenine  (cytosol)
   Genes: WP_005435895.1 or HMPREF9465_RS08210

19. 5-Methylthioribose-1-Phosphate Isomerase, EC 5.3.1.23
   5-Methylthio-5-deoxy-D-ribose 1-phosphate <=> 5-Methylthio-5-deoxy-D-ribulose 1-phosphate  (cytosol)
   Genes: HMPREF9465_RS02810

20. L-ProlineNADP+ 5-oxidoreductase, EC 1.5.1.2
   NADP+ + L-proline <=> 1-Pyrroline-5-carboxylate + 2 H+ + NADPH  (cytosol)
   Genes: WP_005434475.1 or HMPREF9465_RS04400

21. L-ProlineNAD+ 5-Oxidoreductase, EC 1.5.1.2, 1.5.99.8
   NAD+ + L-proline => 1-Pyrroline-5-carboxylate + 2 H+ + NADH  (cytosol)
   Genes: HMPREF9465_RS04400 or WP_005434475.1

Genes: HMPREF9465_RS08335, HMPREF9465_RS05300, 742823.3.1581_19_1.peg, WP_038007431.1, HMPREF9465_RS08720, 742823.3.1582_7.peg, HMPREF9465_RS09540, HMPREF9465_RS10395, HMPREF9465_RS08050, HMPREF9465_RS02095, HMPREF9465_RS10390, WP_005433648.1, 742823.3.1520.peg, HMPREF9465_RS09740, WP_005436469.1, WP_005433117.1, 742823.3.1684.peg, WP_005436508.1, HMPREF9465_RS06800, WP_005435895.1, HMPREF9465_RS08210, HMPREF9465_RS02810, 742823.3.2277_17.peg, WP_005434475.1, HMPREF9465_RS04400